# Phosphotransferase system (PTS) - Polynucleobacter sp. SHI8
KEGG pathway poln02060
Organism: Polynucleobacter sp. SHI8 (Prokaryotes > Bacteria > Betaproteobacteria > Polynucleobacter)
Derived from the reference map by orthology, which does not show that the pathway is active here.
Only part of this genome's gene assignments is listed here.
Class: Environmental Information Processing > Membrane transport

Interactions and regulation (reference wiring, genes placed by orthology)
- Key: -> activation, -| inhibition, => induced expression, =| repressed expression, --- binding, -+- dissociation, ..> indirect effect, -/- lost interaction, ... state change.
- ptsH -> PSHI8_22500 [manXa] (phosphorylation)
- PSHI8_22500 [manXa] is linked to D-Mannose 6-phosphate (relation type not given)
- D-Mannose is linked to PSHI8_22500 [manXa] (relation type not given)
- Nitrogen is linked to ptsN (relation type not given)

Genes
- ptsH (PSHI8_22490): phosphocarrier protein HPr [K02784]
- PSHI8_22500: PTS fructose transporter subunit IIA [K02793; EC 2.7.1.191]
- ptsN (PSHI8_22070): nitrogen PTS system EIIA component [K02806; EC 2.7.1.-]
